KBase model GCF_000015585.1: Exchange and demand reactions
Organism: Halorhodospira halophila SL1
71 reactions.

Boundary reactions, extracellular space, leaves the system: Arsenate; Gly-Gln; CO2; Succinate; Vitamin B12r; ethanesulfonate; Fumarate; Gly-Tyr; Gly-Phe; ARSENOBETAINE; ala-L-asp-L; Isethionate; Gly-Cys; BET; ala-L-glu-L; Gly-Leu; methanesulfonate; Phenylpropanoate; Hg2+; gly-glu-L; Arsenite; met-L-ala-L; gly-asn-L; ocdca; MOPS; Sulfoacetate; Ala-His; hexanesulfonate; Palmitate; butanesulfonate; Gly-Met; Taurine; Choline; Cys-Gly; ala-L-Thr-L; Fe(III)dicitrate; L-Cysteate; Cd2+; Ala-Gln; Cbl; L-alanylglycine; Myristic acid; Ala-Leu; gly-pro-L; L-Glutamate; gly-asp-L; PPi; Vitamin B12; Pb; Citrate; L-Proline.

Boundary reactions, extracellular space, both ways: Co2+; Zn2+; Mg; Mn2+; Cl-; fe3; D-Glucose; NH3; Na+; Phosphate; Ca2+; K+; O2; H+; H2O; Cu2+; Sulfate.

Boundary reactions, cytosol, leaves the system: glycogen(n-1); S-Adenosyl-4-methylthio-2-oxobutanoate; Biomass.